Organism: Bos taurus
Category: Metabolite Pathway / Metabolic
Propagated by homology from SMP0026408

Summary
A triglyceride (TG, triacylglycerol, TAG, or triacylglyceride) is an ester derived from glycerol and three fatty acids. Triglycerides are the main constituents of body fat in humans and other animals, as well as vegetable fat. They are also present in the blood to enable the bidirectional transference of adipose fat and blood glucose from the liver, and are a major component of human skin oils. (Wikipedia) De novo biosynthesis of triglycerides is also known as the phosphatidic acid pathway, and it is mainly associated with the liver and adipose tissue. All membrane-localized enzymes are coloured dark green in the image. First, dihydroxyacetone phosphate (or glycerone phosphate) from glycolysis is used by the cytosolic enzyme glycerol-3-phosphate dehydrogenase [NAD(+)] to synthesize sn-glycerol 3-phosphate. Second, the mitochondrial outer membrane enzyme glycerol-3-phosphate acyltransferase esterifies an acyl-group to the sn-1 position of sn-glycerol 3-phosphate to form 1-acyl-sn-glycerol 3-phosphate (lysophosphatidic acid or LPA). The next three steps are localized to the endoplasmic reticulum membrane. The enzyme 1-acyl-sn-glycerol-3-phosphate acyltransferase converts LPA into phosphatidic acid (1,2-diacyl-sn-glycerol 3-phosphate) by esterifying an acyl-group to the sn-2 position of the glycerol backbone. Next, magnesium-dependent phosphatidate phosphatase catalyzes the conversion of phosphatidic acid into diacylglycerol. Last, the enzyme diacylglycerol O-acyltransferase synthesizes triacylglycerol from diacylglycerol and a fatty acyl-CoA.

Reactions among these elements
1. Dihydroxyacetone phosphate + NADH => Glycerol 3-phosphate + NAD; enzyme: Glycerol-3-phosphate dehydrogenase [NAD(+)], cytoplasmic (GPD1)
2. Eicosanoyl-CoA + Glycerol 3-phosphate => Coenzyme A + LysoPA(20:0/0:0); enzyme: Glycerol-3-phosphate acyltransferase (GNPAT)
3. LysoPA(20:0/0:0) + Heneicosanoyl-CoA => Coenzyme A + PA(20:0/21:0); enzyme: 1-Acyl-sn-glycerol-3-phosphate acyltransferase (AGPAT1)
4. PA(20:0/21:0) + Water => DG(20:0/21:0/0:0) + Phosphate; enzyme: Phosphatidate phosphatase
5. DG(20:0/21:0/0:0) + Nonadecanoyl-CoA => TG(20:0/21:0/19:0) + Coenzyme A; enzyme: Diacylglycerol O-acyltransferase

Proteins
Glycerol-3-phosphate dehydrogenase [NAD(+)], cytoplasmic (GPD1, Q5EA88)

Metabolites
Coenzyme A; DG(20:0/21:0/0:0); Dihydroxyacetone phosphate; Eicosanoyl-CoA; Glycerol 3-phosphate; Heneicosanoyl-CoA; Hydrogen Ion; LysoPA(20:0/0:0); NAD; NADH; Nonadecanoyl-CoA; PA(20:0/21:0); Phosphate; TG(20:0/21:0/19:0); Water

References
PMID 16305752, PMID 16276094, PMID 11860120, PMID 19393038, PMID 11827942, PMID 12077321

Pathway: De Novo Triacylglycerol Biosynthesis TG(20:0/21:0/19:0) (SMP0158362)